One subsystem of AGORA2 Enterococcus faecium E1293, a genome-scale metabolic model of Enterococcus faecium E1293, version 2.01: 11 reactions and 12 genes.

1. adenylsuccinate lyase, EC 4.3.2.2
   N6-(1,2-Dicarboxyethyl)-AMP <=> AMP + Fumarate  (cytosol)
   Genes: OGY_RS11050
   Rhea 16856; KEGG R01083; MetaNetX MNXR95493

2. adenylosuccinate lyase, EC 4.3.2.2
   (S)-2-[5-Amino-1-(5-phospho-D-ribosyl)imidazole-4-carboxamido]succinate <=> 5-Amino-1-(5-Phospho-D-ribosyl)imidazole-4-carboxamide + Fumarate  (cytosol)
   Genes: OGY_RS11050
   MetaNetX MNXR95494

3. Phosphoribosylaminoimidazolecarboxamide Formyltransferase, EC 2.1.2.3
   10-Formyltetrahydrofolate + 5-Amino-1-(5-Phospho-D-ribosyl)imidazole-4-carboxamide <=> 5-Formamido-1-(5-phospho-D-ribosyl)imidazole-4-carboxamide + 5,6,7,8-Tetrahydrofolate  (cytosol)
   Genes: 1138893.3.1573_12.peg
   Rhea 22195; KEGG R04560; MetaNetX MNXR95639

4. IMP Cyclohydrolase, EC 2.1.2.3, 3.5.4.10
   H2O + IMP <=> 5-Formamido-1-(5-phospho-D-ribosyl)imidazole-4-carboxamide  (cytosol)
   Genes: 1138893.3.1573_12.peg
   Rhea 18448; KEGG R01127; MetaNetX MNXR100783

5. Glutamine Phosphoribosyldiphosphate Amidotransferase, EC 2.4.2.14
   L-glutamine + H2O + 5-Phospho-alpha-D-ribose 1-diphosphate => L-glutamate + Diphosphate + 5-Phospho-beta-D-ribosylamine  (cytosol)
   Genes: 1138893.3.1576.peg
   Rhea 14908; KEGG R01072; MetaNetX MNXR100287

6. phosphoribosylglycinamide synthetase, EC 6.3.4.13
   ATP + Glycine + 5-Phospho-beta-D-ribosylamine => ADP + N1-(5-Phospho-D-ribosyl)glycinamide + H+ + phosphate  (cytosol)
   Genes: 1138893.3.1572.peg
   MetaNetX MNXR69784

7. phosphoribosylglycinamide formyltransferase, irreversible, EC 2.1.2.2
   10-Formyltetrahydrofolate + N1-(5-Phospho-D-ribosyl)glycinamide => N2-Formyl-N1-(5-phospho-D-ribosyl)glycinamide + H+ + 5,6,7,8-Tetrahydrofolate  (cytosol)
   Genes: 1138893.3.1574_3.peg
   MetaNetX MNXR2551

8. Phosphoribosylformylglycinamidine Synthase, EC 6.3.5.3
   ATP + N2-Formyl-N1-(5-phospho-D-ribosyl)glycinamide + L-glutamine + H2O => ADP + 2-(Formamido)-N1-(5-phospho-D-ribosyl)acetamidine + L-glutamate + H+ + phosphate  (cytosol)
   Genes: 1138893.3.1577_5.peg or 1138893.3.1578_6.peg or 1138893.3.1579_7.peg
   MetaNetX MNXR103165

9. phosphoribosylaminoimidazole synthase, EC 6.3.3.1
   ATP + 2-(Formamido)-N1-(5-phospho-D-ribosyl)acetamidine => ADP + 5-amino-1-(5-phospho-D-ribosyl)imidazole + 2 H+ + phosphate  (cytosol)
   Genes: 1138893.3.1575_8.peg
   MetaNetX MNXR103157

10. Phosphoribosylaminoimidazole carboxylase, EC 4.1.1.21
   5-amino-1-(5-phospho-D-ribosyl)imidazole + ATP + Bicarbonate => 5-amino-1-(5-phospho-D-ribosyl)imidazole-4-carboxylate + ADP + H+ + phosphate  (cytosol)
   Genes: 1138893.3.1583_9.peg or 1138893.3.1584_22.peg
   MetaNetX MNXR79878

11. phosphoribosylaminoimidazolesuccinocarboxamide synthase, EC 6.3.2.6
   5-amino-1-(5-phospho-D-ribosyl)imidazole-4-carboxylate + L-aspartate + ATP => (S)-2-[5-Amino-1-(5-phospho-D-ribosyl)imidazole-4-carboxamido]succinate + ADP + H+ + phosphate  (cytosol)
   Genes: 1138893.3.1580_10.peg
   MetaNetX MNXR103158

Genes: OGY_RS11050, 1138893.3.1573_12.peg, 1138893.3.1583_9.peg, 1138893.3.1584_22.peg, 1138893.3.1574_3.peg, 1138893.3.1576.peg, 1138893.3.1572.peg, 1138893.3.1575_8.peg, 1138893.3.1580_10.peg, 1138893.3.1577_5.peg, 1138893.3.1578_6.peg, 1138893.3.1579_7.peg

Subsystem: Purine synthesis